One subsystem of AGORA 1.03 Lactobacillus vaginalis ATCC 49540, a genome-scale metabolic model of Lactobacillus vaginalis ATCC 49540: 4 reactions and 3 genes.

reaction | equation | compartment | EC | gene rule | PMID
Dimethylallyltranstransferase | Dimethylallyl diphosphate + Isopentenyl diphosphate → Geranyl diphosphate + Diphosphate | cytosol | 2.5.1.1 | g.2018.peg.957 and unknown gene and g.2018.peg.957 and g.2018.peg.957 | -
Geranyltranstransferase | Geranyl diphosphate + Isopentenyl diphosphate → Farnesyl diphosphate + Diphosphate | cytosol | 2.5.1.10 | (g.2018.peg.957 and g.2018.peg.957 and g.2018.peg.957 and unknown gene) or g.2018.peg.957 | -
Farnesyltranstransferase | Farnesyl diphosphate + Isopentenyl diphosphate → 2-trans,6-trans,10-trans-geranylgeranyl diphosphate(3-) + Diphosphate | cytosol | 2.5.1.29 | g.2018.peg.957 or g.2018.peg.206 | -
Farnesyltranstransferase (Trans, Trans, Cis-Geranylgeranyl Diphosphate-Generating) | Farnesyl diphosphate + Isopentenyl diphosphate → Diphosphate + trans,trans,cis-Geranylgeranyl diphosphate | cytosol | 2.5.1.- | g.2018.peg.1108 | -

Subsystem: Cholesterol metabolism